One subsystem of Path2Models BMID000000141052, a genome-scale metabolic model of Escherichia coli (strain ATCC 55124 / KO11): 8 reactions and 13 genes.
The model assigns no subsystems; reactions are grouped by the KEGG pathway of their KEGG reaction, so a group may be only a fragment of its pathway. Arrows are two-way because the pipeline did not curate directions.

1. (S)-3-Hydroxybutanoyl-CoA hydro-lyase, EC 4.2.1.-, 4.2.1.116, 4.2.1.17, 4.2.1.55
   H2O + crotonoyl-CoA(4-) ⇌ (S)-3-hydroxybutanoyl-CoA(4-)  (intracellular)
   Genes: EKO11_1425 or EKO11_2420 or EKO11_4513 or MetaCyc_GI1Q_827_MONOMER or MetaCyc_GI1Q_2464_MONOMER or MetaCyc_GI1Q_3951_MONOMER

2. 4-Nitrophenyl phosphate phosphohydrolase, EC 3.1.3.1, 3.1.3.2, 3.1.3.41
   H2O + 4-nitrophenyl phosphate ⇌ H(+) + 4-nitrophenolate + phosphate  (intracellular)
   Genes: EKO11_3465 or EKO11_2850 or EKO11_4265

3. R05548, EC 3.1.8.1
   H2O + paraoxon ⇌ 2 H(+) + diethylphosphate + 4-nitrophenolate  (intracellular)
   Genes: MetaCyc_GI1Q_368_MONOMER

4. R05486
   H2O + diethylthiophosphate ⇌ H(+) + diethylphosphate + hydrogen sulfide  (intracellular)

5. R05421, EC 3.1.8.1
   H2O + parathion ⇌ 2 H(+) + diethylthiophosphate + 4-nitrophenolate  (intracellular)
   Genes: MetaCyc_GI1Q_368_MONOMER

6. Anthranilate,NADH:oxygen oxidoreductase (1,2-hydroxylating, deaminating, decarboxylating), EC 1.14.12.1
   3 H(+) + NADH(2-) + anthranilate + dioxygen ⇌ CO(2) + NH4(+) + catechol + NAD(+)  (intracellular)
   Genes: EKO11_1191 or EKO11_1193

7. Anthranilate,NADPH:oxygen oxidoreductase (1,2-hydroxylating, deaminating, decarboxylating), EC 1.14.12.1
   3 H(+) + anthranilate + dioxygen + NADPH ⇌ CO(2) + NH4(+) + catechol + NADP(+)  (intracellular)
   Genes: EKO11_1191 or EKO11_1193

8. Benzoyl phosphate phosphohydrolase, EC 3.6.1.7
   H2O + Benzoyl phosphate ⇌ 2 H(+) + benzoate + phosphate  (intracellular)
   Genes: EKO11_2862

Genes: EKO11_1425, EKO11_2420, EKO11_4513, MetaCyc_GI1Q_827_MONOMER, MetaCyc_GI1Q_2464_MONOMER, MetaCyc_GI1Q_3951_MONOMER, EKO11_3465, EKO11_2850, EKO11_4265, EKO11_1191, EKO11_1193, EKO11_2862, MetaCyc_GI1Q_368_MONOMER

Subsystem: Aminobenzoate degradation